Path2Models BMID000000141792: Lipoic acid metabolism
Organism: Rhodococcus equi (strain 103S)
6 reactions and 3 genes.
The model assigns no subsystems; reactions are grouped by the KEGG pathway of their KEGG reaction, so a group may be only a fragment of its pathway. Arrows are two-way because the pipeline did not curate directions.

- AMP + a [lipoyl-carrier protein] N6-lipoyl-L-lysine <=> lipoyl-AMP(1-) + apoprotein in the intracellular. R07771 (EC 2.7.7.63), encoded by REQ_24330.
- H(+) + lipoate + ATP <=> diphosphate(3-) + lipoyl-AMP(1-) in the intracellular. ATP:lipoate adenylyltransferase (EC 2.7.7.63), encoded by REQ_24330.
- holo-[acyl-carrier protein] + a [lipoyl-carrier protein] N6-lipoyl-L-lysine <=> Lipoyl-[acp] + apoprotein in the intracellular. lipoyl-[acp]:protein N6-lipoyltransferase (EC 2.3.1.181), encoded by REQ_28440.
- 2 5'-deoxyadenosine + 2 L-methionine zwitterion + Lipoyl-[acp] <=> 2 S-adenosyl-L-methionine + 2 a sulfur acceptor + octanoyl-[acyl-carrier protein] in the intracellular. octanoyl-[acp]:sulfur sulfurtransferase (EC 2.8.1.8), encoded by REQ_28450.
- 2 5'-deoxyadenosine + 2 L-methionine zwitterion + a [lipoyl-carrier protein] N6-lipoyl-L-lysine <=> 2 S-adenosyl-L-methionine + Protein N6-(octanoyl)lysine + 2 a sulfur acceptor in the intracellular. protein N6-(octanoyl)lysine:sulfur sulfurtransferase (EC 2.8.1.8), encoded by REQ_28450.
- apoprotein + octanoyl-[acyl-carrier protein] <=> Protein N6-(octanoyl)lysine + holo-[acyl-carrier protein] in the intracellular. octanoyl-[acp]:protein N6-octanoyltransferase (EC 2.3.1.181), encoded by REQ_28440.